# Sulfur cycle - Pseudomonas hygromyciniae
KEGG pathway phyg01320
Organism: Pseudomonas hygromyciniae (Prokaryotes > Bacteria > other Gammaproteobacteria > Pseudomonas)
Genes are placed on KEGG's reference pathway by orthology. The organism may not use every step.
Only part of this genome's gene assignments is listed here.
Class: Pathway map

Sulfur is one of the six most common chemical elements CHNOPS that constitute living organisms. This map shows a biogeochemical cycle of sulfur compounds and how different microorganisms are responsible for chemical transformations under different environments including atmospheric, hydrospheric and lithospheric environments. Details of chemical reactions and responsible enzymes are shown in map00920 for Sulfur metabolism. Here chemical transformations are represented by KEGG modules, including sulfur reduction from elemental sulfur to hydrogen sulfide by sulfur-reducing bacteria and archaea, sulfide oxidation from hydrogen sulfide to elemental sulfur by sulfur-oxidizing phototrophs, sulfur oxidataion from thiosulfate to sulfate by sulfur-oxidizing chemotrophs, dissimilatory sulfate reduction by sulfate-reducing bacteria and archaea, and assimilatory sulfate reduction by both prokaryotes and eukaryotes excluding animals.

Assimilatory sulfate reduction, sulfate => H2S (module M00176, complete in this genome):
1) Sulfate => Adenylyl sulfate. ATP + Sulfate <=> Diphosphate + Adenylyl sulfate (R00529, EC 2.7.7.4). Catalysed by bifunctional enzyme CysN/CysC: cysN (JTY93_04485), cysN (JTY93_13130); sulfate adenylyltransferase subunit 2: cysD (JTY93_04480), cysD (JTY93_13135), cysD (JTY93_28705).
2) Adenylyl sulfate => 3'-Phosphoadenylyl sulfate. ATP + Adenylyl sulfate <=> ADP + 3'-Phosphoadenylyl sulfate (R00509, EC 2.7.1.25). Catalysed by bifunctional enzyme CysN/CysC: cysN.
3) 3'-Phosphoadenylyl sulfate => Sulfite. Thioredoxin + 3'-Phosphoadenylyl sulfate <=> Thioredoxin disulfide + Sulfite + Adenosine 3',5'-bisphosphate (R02021, EC 1.8.4.8). Catalysed by phosphoadenosine phosphosulfate reductase: JTY93_18660.
4) Sulfite => Hydrogen sulfide. Reaction R00858 or R00859.

Further reactions:
  Hydrogen sulfide => L-Cysteine. O-Acetyl-L-serine + Hydrogen sulfide <=> L-Cysteine + Acetate (R00897, EC 2.5.1.47). Catalysed by cysteine synthase: JTY93_06030.

Modules complete in this genome:
  Cysteine biosynthesis, serine => cysteine (M00021)
  Assimilatory sulfate reduction, sulfate => H2S (M00176)
